One subsystem of reduced_model_CF_ZeLa_P6_Bio144 (LewisLabUCSD/iCHO3K), a genome-scale metabolic model of an organism or community that the file does not name: 40 reactions and 84 genes.

- nicotinamide adenine dinucleotide + ethanol → proton + nicotinamide adenine dinucleotide - reduced + acetaldehyde in the cytosol. alcohol dehydrogenase, reversible rxn (ethanol -> acetaldehyde), encoded by LOC100756617 or Adh7 or LOC100760081 or LOC100767061 or LOC100767633 or Adh5 or LOC100773005 or LOC100766767.
- h2o + nicotinamide adenine dinucleotide + acetaldehyde → 2 proton + nicotinamide adenine dinucleotide - reduced + acetate in the cytosol. aldehyde dehydrogenase (acetaldehyde, NAD) (EC 1.2.1.3, 1.2.1.5), encoded by LOC100755596 or LOC100757371 or Aldh3b2 or Aldh7a1 or LOC100757658 or Aldh9a1 or LOC100756470 or LOC100761706 or Aldh1a2 or Aldh1a3 or LOC100768367 or LOC100768654 or Aldh16a1.
- atp c10h12n5o13p3 + acetate + coenzyme a → amp c10h12n5o7p + diphosphate + acetyl-coa in the cytosol. acetyl-CoA synthetase (EC 6.2.1.1), encoded by Acss2.
- h2o + nicotinamide adenine dinucleotide phosphate + acetaldehyde → 2 proton + acetate + nicotinamide adenine dinucleotide phosphate - reduced in the cytosol. aldehyde dehydrogenase (acetaldehyde, NADP) (EC 1.2.1.-, 1.2.1.4, 1.2.1.5), encoded by Aldh1a2 or LOC100757371 or Aldh3b2 or LOC100756470 or Aldh16a1.
- h2o + nicotinamide adenine dinucleotide + acetaldehyde → 2 proton + nicotinamide adenine dinucleotide - reduced + acetate in the mitochondrion. aldehyde dehydrogenase (acetylaldehyde, NAD), mitochondrial (EC 1.2.1.3, 1.2.1.5), encoded by Aldh1b1 or Aldh2.
- hydrogen peroxide + ethanol → 2 h2o + acetaldehyde in the peroxisome. catalase A, peroxisomal (ethanol) (EC 1.11.1.6), encoded by Cat.
- atp c10h12n5o13p3 + d-glucose → proton + adp c10h12n5o10p2 + d-glucose 6-phosphate in the cytosol. hexokinase (D-glucose:ATP) (EC 2.7.1.1, 2.7.1.2), encoded by Gck or Hk1 or Hk2 or Hk3 or Hkdc1.
- beta-d-glucose-6-phosphate ⇌ d-glucose 6-phosphate in the cytosol. Alpha-D-Glucose 6-Phosphate Ketol-Isomerase, encoded by Gpi.
- d-glucose 6-phosphate ⇌ d-fructose 6-phosphate in the cytosol. glucose-6-phosphate isomerase (EC 5.3.1.9), encoded by Gpi.
- beta-d-glucose-6-phosphate ⇌ d-fructose 6-phosphate in the cytosol. Beta-D-Glucose 6-Phosphate Ketol-Isomerase, encoded by Gpi.
- atp c10h12n5o13p3 + d-fructose 6-phosphate → proton + adp c10h12n5o10p2 + d-fructose 1,6-bisphosphate in the cytosol. phosphofructokinase (EC 2.7.1.11), encoded by Pfkp or Pfkl or Pfkm or (Pfkp and Pfkl) or (Pfkp and Pfkm) or (Pfkm and Pfkl).
- d-fructose 1,6-bisphosphate ⇌ dihydroxyacetone phosphate + glyceraldehyde 3-phosphate in the cytosol. fructose-bisphosphate aldolase (EC 4.1.2.13), encoded by Aldoa or Aldoc or Aldob or LOC100753853.
- dihydroxyacetone phosphate ⇌ glyceraldehyde 3-phosphate in the cytosol. triose-phosphate isomerase (EC 5.3.1.1), encoded by Tpi1.
- nicotinamide adenine dinucleotide + phosphate + glyceraldehyde 3-phosphate ⇌ proton + nicotinamide adenine dinucleotide - reduced + 3-phospho-d-glyceroyl phosphate in the cytosol. glyceraldehyde-3-phosphate dehydrogenase (EC 1.2.1.12, 1.2.1.59), encoded by Gapdh or Gapdhs or LOC100759100.
- h2o + 3-phospho-d-glyceroyl phosphate → proton + phosphate + 3-phospho-d-glycerate in the cytosol. acylphosphatase (EC 3.6.1.7), encoded by Acyp2 or Acyp1.
- atp c10h12n5o13p3 + 3-phospho-d-glycerate ⇌ adp c10h12n5o10p2 + 3-phospho-d-glyceroyl phosphate in the cytosol. phosphoglycerate kinase (EC 2.7.2.3), encoded by Pgk1 or Pgk2 or LOC113836728.
- 3-phospho-d-glyceroyl phosphate ⇌ proton + 2 3 disphospho d glycerate c3h3o10p2 in the cytosol. Diphosphoglyceromutase (EC 5.4.2.4), encoded by Pgam1 or LOC100770062 or Pgam2 or Bpgm.
- h2o + 2 3 disphospho d glycerate c3h3o10p2 → phosphate + d-glycerate 2-phosphate in the cytosol. 2,3-bisphosphoglycerate 3-phosphatase, encoded by Minpp1.
- d-glycerate 2-phosphate ⇌ h2o + phosphoenolpyruvate in the cytosol. enolase (EC 4.2.1.11), encoded by LOC100750346 or Eno3 or LOC100752856 or Eno2 or LOC100766078 or Eno4 or LOC113830659.
- proton + adp c10h12n5o10p2 + phosphoenolpyruvate → atp c10h12n5o13p3 + pyruvate in the cytosol. pyruvate kinase (EC 2.7.1.40), encoded by Pklr or Pkm or LOC100774420.
- nicotinamide adenine dinucleotide + (s)-lactate ⇌ proton + nicotinamide adenine dinucleotide - reduced + pyruvate in the cytosol. L-lactate dehydrogenase (EC 1.1.1.27), encoded by Ldha or LOC100751672 or Ldhb or LOC100770821 or LOC100764142.
- proton + gdp c10h12n5o11p2 + phosphoenolpyruvate → pyruvate + gtp c10h12n5o14p3 in the cytosol. GTP:pyruvate O2-phosphotransferase Purine metabolism EC:2.7.1.40, encoded by Pklr or Pkm or LOC100774420.
- proton + phosphoenolpyruvate + cdp c9h12n3o11p2 → pyruvate + ctp c9h12n3o14p3 in the cytosol. CTP:pyruvate O2-phosphotransferase EC:2.7.1.40, encoded by Pklr or Pkm or LOC100774420.
- proton + udp c9h11n2o12p2 + phosphoenolpyruvate → pyruvate + Uridine 5'-triphosphate in the cytosol. Pyruvate kinase(2), encoded by Pklr or Pkm or LOC100774420.
- proton + phosphoenolpyruvate + dadp c10h12n5o9p2 → pyruvate + datp c10h12n5o12p3 in the cytosol. Pyruvate kinase (dATP) (EC 2.7.1.40), encoded by Pklr or Pkm or LOC100774420.
- d-glucose + datp c10h12n5o12p3 → proton + d-glucose 6-phosphate + dadp c10h12n5o9p2 in the cytosol. Glycolysis / Glyconeogenesis EC:2.7.1.1 (EC 2.7.1.2), encoded by Gck or Hk1 or Hk2 or Hk3 or Hkdc1.
- d-glucose 1-phosphate ⇌ d-glucose 6-phosphate in the cytosol. phosphoglucomutase (EC 5.4.2.2, 5.4.2.5, 5.4.2.8), encoded by Pgm1 or Pgm2 or Pgm5.
- proton + phosphoenolpyruvate + dgdp c10h12n5o10p2 → pyruvate + dgtp c10h12n5o13p3 in the cytosol. Pyruvate kinase (dGTP), encoded by Pklr or Pkm or LOC100774420.
- d-glycerate 2-phosphate ⇌ 3-phospho-d-glycerate in the cytosol. phosphoglycerate mutase (EC 5.4.2.1, 5.4.2.11, 5.4.2.12), encoded by Pgam1 or LOC100770062 or Pgam2 or Bpgm.
- h2o + 2 3 disphospho d glycerate c3h3o10p2 → phosphate + 3-phospho-d-glycerate in the cytosol. Diphosphoglycerate phosphatase, encoded by Pgam1 or LOC100770062 or Pgam2 or Bpgm.
- pyruvate + coenzyme a + nicotinamide adenine dinucleotide → acetyl-coa + nicotinamide adenine dinucleotide - reduced + co2 in the mitochondrion. Pyruvate dehydrogenase (EC 1.2.1, 1.2.1.51, 1.2.4.1), encoded by Dlat and (Dld or LOC113833384) and Pdhx and (Pdha1 or LOC100772790) and Pdhb.
- oxaloacetate + gtp c10h12n5o14p3 → co2 + gdp c10h12n5o11p2 + phosphoenolpyruvate in the mitochondrion. Phosphoenolpyruvate carboxykinase (GTP) (EC 4.1.1.32), encoded by Pck2 or Pck1.
- nicotinamide adenine dinucleotide + (s)-lactate ⇌ pyruvate + proton + nicotinamide adenine dinucleotide - reduced in the peroxisome. (S)-Lactate:NAD+ oxidoreductase Glycolysis / Gluconeogenesis / Pyruvate metabolism EC:1.1.1.27, encoded by Ldha or Ldhb or LOC100770821 or LOC100764142.
- d-glucose + itp c10h11n4o14p3 → proton + d-glucose 6-phosphate + idp c10h11n4o11p2 in the cytosol. Glycolysis / Glyconeogenesis EC:2.7.1.1, encoded by Gck or Hk1 or Hk2 or Hk3 or Hkdc1.
- d-glucose ⇌ beta-d-glucose in the cytosol. D-Glucose 1-Epimerase, encoded by Galm.
- atp c10h12n5o13p3 + beta-d-glucose → proton + adp c10h12n5o10p2 + beta-d-glucose-6-phosphate in the cytosol. Hexokinase (Beta D-glucose:ATP), encoded by Gck or Hk1 or Hk2 or Hk3 or Hkdc1.
- adp c10h12n5o10p2 + beta-d-glucose → amp c10h12n5o7p + proton + beta-d-glucose-6-phosphate in the cytosol. ADP:D-Glucose 6-Phosphotransferase, encoded by Adpgk.
- adp c10h12n5o10p2 + d-glucose → proton + amp c10h12n5o7p + d-glucose 6-phosphate in the endoplasmic reticulum. ADP-dependent glucokinase, encoded by Adpgk.
- h2o + d-glucose 6-phosphate → d-glucose + phosphate in the endoplasmic reticulum. glucose-6-phosphate phosphatase, edoplasmic reticular (EC 3.1.3.58, 3.1.3.9), encoded by G6pc2 or G6pc1 or G6pc3.
- proton + d-glucose + carbamoyl phosphate → co2 + d-glucose 6-phosphate + ammonium in the endoplasmic reticulum. Carbamoyl phosphate phosphotransferase, endoplasmic reticulum, encoded by G6pc1 or G6pc2 or G6pc3.

Subsystem: GLYCOLYSIS/GLUCONEOGENESIS